One subsystem of Model Exported from COBRA Toolbox (emilpaulitz/PCM), a genome-scale metabolic model of an organism or community that the file does not name: 13 reactions and 3 genes.

reaction | equation | compartment | EC | gene rule | PMID
ATP:dTDP phosphotransferase | Adenosine 5-triphosphate + H+, proton + dTDP + 0.0486281 prot_O49203 → Adenosine 5-diphosphate + dTTP | chloroplast | 2.7.4.6 | At4g11010 | -
ATP:dTDP phosphotransferase (reversible) | Adenosine 5-diphosphate + dTTP + 0.00342846 prot_O49203 → Adenosine 5-triphosphate + H+, proton + dTDP | chloroplast | 2.7.4.6 | At4g11010 | -
ATP:dTDP phosphotransferase | Adenosine 5-triphosphate + H+, proton + dTDP + 0.0487018 prot_Q8LAH8 → Adenosine 5-diphosphate + dTTP | chloroplast | 2.7.4.6 | At4g23900 | -
ATP:dTDP phosphotransferase (reversible) | Adenosine 5-diphosphate + dTTP + 0.00343365 prot_Q8LAH8 → Adenosine 5-triphosphate + H+, proton + dTDP | chloroplast | 2.7.4.6 | At4g23900 | -
ATP:dTDP phosphotransferase | Adenosine 5-triphosphate + H+, proton + dTDP + 0.0482804 prot_O64903 → Adenosine 5-diphosphate + dTTP | chloroplast | 2.7.4.6 | At5g63310 | -
ATP:dTDP phosphotransferase (reversible) | Adenosine 5-diphosphate + dTTP + 0.00340394 prot_O64903 → Adenosine 5-triphosphate + H+, proton + dTDP | chloroplast | 2.7.4.6 | At5g63310 | -
ATP:dTMP phosphotransferase | Adenosine 5-triphosphate + H+, proton + dTMP + 0.447731 prot_standard → Adenosine 5-diphosphate + dTDP | chloroplast | 2.7.4.12, 2.7.4.9 | - | -
ATP:dCDP phosphotransferase (reversible) | Adenosine 5-diphosphate + dCTP + 0.00342846 prot_O49203 → Adenosine 5-triphosphate + H+, proton + dCDP | chloroplast | 2.7.4.6 | At4g11010 | -
ATP:dCDP phosphotransferase | Adenosine 5-triphosphate + H+, proton + dCDP + 0.0674371 prot_O49203 → Adenosine 5-diphosphate + dCTP | chloroplast | 2.7.4.6 | At4g11010 | -
ATP:dCDP phosphotransferase (reversible) | Adenosine 5-diphosphate + dCTP + 0.00343365 prot_Q8LAH8 → Adenosine 5-triphosphate + H+, proton + dCDP | chloroplast | 2.7.4.6 | At4g23900 | -
ATP:dCDP phosphotransferase | Adenosine 5-triphosphate + H+, proton + dCDP + 0.0675393 prot_Q8LAH8 → Adenosine 5-diphosphate + dCTP | chloroplast | 2.7.4.6 | At4g23900 | -
ATP:dCDP phosphotransferase (reversible) | Adenosine 5-diphosphate + dCTP + 0.00340394 prot_O64903 → Adenosine 5-triphosphate + H+, proton + dCDP | chloroplast | 2.7.4.6 | At5g63310 | -
ATP:dCDP phosphotransferase | Adenosine 5-triphosphate + H+, proton + dCDP + 0.0669549 prot_O64903 → Adenosine 5-diphosphate + dCTP | chloroplast | 2.7.4.6 | At5g63310 | -

Genes: At4g11010, At4g23900, At5g63310

Subsystem: MetaCyc:pyrimidine deoxyribonucleotide phosphorylation